Exchange/demand reaction in Dorea formicigenerans ATCC 27755
Subsystem of AGORA2 Dorea formicigenerans ATCC 27755, a genome-scale metabolic model of Dorea formicigenerans ATCC 27755, version 2.01. It holds 150 reactions and 113 genes.

1. Demand for ATP, Cytosolic
   ATP + H2O -> ADP + H+ + phosphate  (cytosol)

2. DNA replication
   -> DNA replication  (cytosol)
   Genes: (g.1356.peg.1309 or g.1356.peg.2700) and g.1356.peg.1773 and (g.1356.peg.2844 or g.1356.peg.2228) and g.1356.peg.1960 and (g.1356.peg.1704 or g.1356.peg.135 or g.1356.peg.1830 or g.1356.peg.1222) and g.1356.peg.2552 and g.1356.peg.1977 and unknown gene and g.1356.peg.1523 and g.1356.peg.1426 and unknown gene and g.1356.peg.1876 and g.1356.peg.1084 and g.1356.peg.839 and g.1356.peg.2463 and g.1356.peg.1554 and unknown genes and (g.1356.peg.2834 or g.1356.peg.241 or g.1356.peg.2517 or g.1356.peg.2114 or g.1356.peg.721 or g.1356.peg.2779) and g.1356.peg.1521 and g.1356.peg.812 and unknown gene and g.1356.peg.67

3. Protein biosynthesis
   -> Protein biosynthesis  (cytosol)
   Genes: g.1356.peg.288 and g.1356.peg.454 and g.1356.peg.49 and g.1356.peg.228 and g.1356.peg.512 and g.1356.peg.916 and g.1356.peg.964 and g.1356.peg.2669 and g.1356.peg.2110 and g.1356.peg.1029 and g.1356.peg.169 and g.1356.peg.2650 and g.1356.peg.2353 and g.1356.peg.2479 and g.1356.peg.74 and g.1356.peg.780 and g.1356.peg.358 and g.1356.peg.2790 and g.1356.peg.1904 and g.1356.peg.730 and g.1356.peg.1691 and g.1356.peg.861 and g.1356.peg.496 and g.1356.peg.31 and g.1356.peg.1080 and g.1356.peg.120 and g.1356.peg.924 and g.1356.peg.30 and g.1356.peg.2272 and g.1356.peg.1902 and g.1356.peg.2533 and g.1356.peg.735 and unknown gene and g.1356.peg.180 and g.1356.peg.2471 and unknown gene and g.1356.peg.2025 and g.1356.peg.629 and g.1356.peg.2450 and g.1356.peg.853 and g.1356.peg.962 and g.1356.peg.683 and (g.1356.peg.1268 or g.1356.peg.2213) and g.1356.peg.137 and g.1356.peg.1783 and g.1356.peg.2092 and g.1356.peg.2461 and g.1356.peg.2123 and g.1356.peg.402 and g.1356.peg.641 and g.1356.peg.733 and g.1356.peg.128 and g.1356.peg.1193 and g.1356.peg.1680 and g.1356.peg.78 and g.1356.peg.2754 and g.1356.peg.549 and g.1356.peg.302 and g.1356.peg.1992 and g.1356.peg.2953 and g.1356.peg.2179 and g.1356.peg.818 and g.1356.peg.2783 and g.1356.peg.191 and g.1356.peg.1485 and g.1356.peg.367 and g.1356.peg.2070 and g.1356.peg.1283 and g.1356.peg.382 and g.1356.peg.1159 and g.1356.peg.879 and unknown gene and g.1356.peg.273 and g.1356.peg.1400 and g.1356.peg.553 and g.1356.peg.984 and g.1356.peg.1275

4. RNA transcription
   -> RNA transcription  (cytosol)
   Genes: g.1356.peg.2469 and g.1356.peg.434 and g.1356.peg.342 and unknown genes and g.1356.peg.865 and unknown gene and g.1356.peg.1660 and g.1356.peg.970 and g.1356.peg.2206 and g.1356.peg.1123 and g.1356.peg.588 and g.1356.peg.559

Boundary reactions, cytosol, leaves the system: 5-Methylthio-D-ribose; Sodium; Biotin; 5-Deoxyadenosine; L-homocysteine; teichuronic acid (GlcA + GalNac, 45 repeating unit); [ThiS protein].

Boundary reactions, cytosol, both ways: 4,5-dihydroxy-2,3-pentanedione; Produced biomass; Peptidoglycan polymer (n-1 subunits); Reduced glutathione; Sulfur; Thiocarboxy-[ThiS protein].

Boundary reactions, extracellular space, both ways: 12-Dehydrocholate; 4-Amino-5-hydroxymethyl-2-methylpyrimidine; 7-Aminoclonazepam; L-cysteate(1-); Acetate; Acetaldehyde; N-acetyl-D-glucosamine; Adenosylcobalamin; L-alanine; L-alanyl-L-aspartate; L-alanyl-L-glutamine; L-alanyl-L-glutamate; L-alanylglycine; L-alanyl-L-histidine; L-alanyl-L-leucine; L-alanyl-L-threonine; Allantoin; 7-Amino Nitrozepam; L-arabinose; Arbutin; L-arginine; Arsenobetaine; Biotin; butanesulfonate; calcium(2+); Cob(I)alamin; Cob(II)alamin; Cadmium; L-cysteinylglycine; Chloramphenicol; Cholate; Chloride; Carbon dioxide; Co2+; chromate; cytosine; Cu2+; L-cysteine; Clonazepam; Dextrin; Gemcitabine; 2,2-Difluorodeoxyuridine; 2-deoxy-D-ribose; ethanesulfonate; Ethanol; Fe2+; Fe3+; Folate; Formate; D-Fructose; Fumarate; D-Galactose; galactitol; D-Glucosamine; D-glucose; L-glutamine; L-glutamate; Glycine; Glycyl-L-asparagine; Glycyl-L-aspartate; glycine betaine; Glycerol 3-phosphate; Gly-Cys; Glycyl-L-glutamine; Glycyl-L-glutamate; Glycylleucine; Glycyl-L-methionine; Glycylphenylalanine; Glycylproline; Glycyl-L-tyrosine; Guanine; proton; Hydrogen; Water; hexanesulfonate; Hg2+; L-histidine; Hypoxanthine; L-isoleucine; Isethionic acid; potassium; L-lactate; Lactulose; Lactose; L-leucine; L-lysine; Maltose; Maltohexaose; maltotriose; D-Mannose; L-methionine; L-methionyl-L-alanine; magnesium; Mn2+; D-Mannitol; 3-(n-Morpholino)Propanesulfonic Acid; Menaquinone 8; methanesulfonate; Sodium; Nitrosochloramphenicol; Ammonium; NMN; Nitrazepam, Benzalin, Neozepam; O2; Ornithine; Lead; p-Cresol; L-phenylalanine; Protoheme; hydrogenphosphate; (R)-Pantothenate; L-proline; Pyridoxamine; Pyridoxal; Pyridoxine; D-ribose; Riboflavin; Salicin; D-glucitol; Siroheme; sulfate; Succinate; Sucrose; sulfoacetate; Taurine; Thiamin; Trehalose; L-tryptophan; uracil; L-valine; Xanthine; aldehydo-D-xylose; Zinc.